Pathway: Citrate cycle (TCA cycle) - Sinorhizobium fredii NGR234
KEGG pathway rhi00020
Organism: Sinorhizobium fredii NGR234 (Prokaryotes > Bacteria > Alphaproteobacteria > Sinorhizobium)
Genes are placed on KEGG's reference pathway by orthology. The organism may not use every step.
Class: Metabolism > Carbohydrate metabolism

The citrate cycle (TCA cycle, Krebs cycle) is an important aerobic pathway for the final steps of the oxidation of carbohydrates and fatty acids. The cycle starts with acetyl-CoA, the activated form of acetate, derived from glycolysis and pyruvate oxidation for carbohydrates and from beta oxidation of fatty acids. The two-carbon acetyl group in acetyl-CoA is transferred to the four-carbon compound of oxaloacetate to form the six-carbon compound of citrate. In a series of reactions two carbons in citrate are oxidized to CO2 and the reaction pathway supplies NADH for use in the oxidative phosphorylation and other metabolic processes. The pathway also supplies important precursor metabolites including 2-oxoglutarate. At the end of the cycle the remaining four-carbon part is transformed back to oxaloacetate. According to the genome sequence data, many organisms seem to lack genes for the full cycle, but contain genes for specific segments.

[Citrate cycle (TCA cycle, Krebs cycle) (module M00009, complete in this genome)]
1) Acetyl-CoA + Oxaloacetate <=> Citrate. Citrate + CoA <=> Acetyl-CoA + H2O + Oxaloacetate (R00351, EC 2.3.3.1). Catalysed by citrate synthase: NGR_b20930, gltA (NGR_c13470).
2) Citrate <=> Isocitrate. Citrate <=> cis-Aconitate + H2O (R01325, EC 4.2.1.3). Catalysed by aconitate hydratase: NGR_b07740, acnA (NGR_c32380). Then: Isocitrate <=> cis-Aconitate + H2O (R01900, EC 4.2.1.3). Catalysed by aconitate hydratase: NGR_b07740, acnA. Alternatively: Citrate <=> Isocitrate (R01324, EC 4.2.1.3). Catalysed by aconitate hydratase: NGR_b07740, acnA.
3) Isocitrate => 2-Oxoglutarate. Isocitrate + NADP+ <=> Oxalosuccinate + NADPH + H+ (R01899, EC 1.1.1.42). Catalysed by isocitrate dehydrogenase: icd (NGR_c16430). Then: Oxalosuccinate <=> 2-Oxoglutarate + CO2 (R00268, EC 1.1.1.42). Catalysed by isocitrate dehydrogenase: icd. Alternatively: Isocitrate + NADP+ <=> 2-Oxoglutarate + CO2 + NADPH + H+ (R00267, EC 1.1.1.42). Catalysed by isocitrate dehydrogenase: icd.
4) 2-Oxoglutarate + Enzyme N6-(lipoyl)lysine => [Dihydrolipoyllysine-residue succinyltransferase] S-succinyldihydrolipoyllysine. 2-Oxoglutarate + Thiamin diphosphate <=> 3-Carboxy-1-hydroxypropyl-ThPP + CO2 (R00621, EC 1.2.4.2). Catalysed by 2-oxoglutarate dehydrogenase E1 component: sucA (NGR_c31270). Then: 3-Carboxy-1-hydroxypropyl-ThPP + Enzyme N6-(lipoyl)lysine <=> [Dihydrolipoyllysine-residue succinyltransferase] S-succinyldihydrolipoyllysine + Thiamin diphosphate (R03316, EC 1.2.4.2). Catalysed by 2-oxoglutarate dehydrogenase E1 component: sucA. Alternatively: 2-Oxoglutarate + Enzyme N6-(lipoyl)lysine <=> [Dihydrolipoyllysine-residue succinyltransferase] S-succinyldihydrolipoyllysine + CO2 (R01700, EC 1.2.4.2). Catalysed by 2-oxoglutarate dehydrogenase E1 component: sucA.
5) [Dihydrolipoyllysine-residue succinyltransferase] S-succinyldihydrolipoyllysine <=> Succinyl-CoA + Enzyme N6-(dihydrolipoyl)lysine. Succinyl-CoA + Enzyme N6-(dihydrolipoyl)lysine <=> CoA + [Dihydrolipoyllysine-residue succinyltransferase] S-succinyldihydrolipoyllysine (R02570, EC 2.3.1.61). Catalysed by 2-oxoglutarate dehydrogenase E2 component (dihydrolipoamide succinyltransferase): sucB1 (NGR_b11440), sucB2 (NGR_c31260).
6) Enzyme N6-(dihydrolipoyl)lysine <=> Enzyme N6-(lipoyl)lysine. Enzyme N6-(dihydrolipoyl)lysine + NAD+ <=> Enzyme N6-(lipoyl)lysine + NADH + H+ (R07618, EC 1.8.1.4). Catalysed by dihydrolipoyl dehydrogenase: NGR_b19370, NGR_c12880, lpdA2 (NGR_c29920), lpdA1 (NGR_c31220).
7) Succinyl-CoA <=> Succinate. ATP + Succinate + CoA <=> ADP + Orthophosphate + Succinyl-CoA (R00405, EC 6.2.1.5). Catalysed by succinyl-CoA synthetase alpha subunit: sucD (NGR_c31280); succinyl-CoA synthetase beta subunit: sucC (NGR_c31290).
8) Succinate <=> Fumarate. Quinone + Succinate <=> Hydroquinone + Fumarate (R02164, EC 1.3.5.1). Catalysed by succinate dehydrogenase flavoprotein subunit: sdhA (NGR_c31350); succinate dehydrogenase iron-sulfur subunit: sdhB (NGR_c31340); succinate dehydrogenase cytochrome b subunit: NGR_c31370; succinate dehydrogenase membrane anchor subunit: NGR_c31360.
9) Fumarate <=> (S)-Malate. (S)-Malate <=> Fumarate + H2O (R01082, EC 4.2.1.2). Catalysed by fumarate hydratase subunit beta: fumA (NGR_b02130); fumarate hydratase, class II: fumC (NGR_c17050).
10) (S)-Malate <=> Oxaloacetate. (S)-Malate + NAD+ <=> Oxaloacetate + NADH + H+ (R00342, EC 1.1.1.37). Catalysed by malate dehydrogenase: NGR_c31300.

[Pyruvate oxidation, pyruvate => acetyl-CoA (module M00307, complete in this genome)]
1) Pyruvate + Thiamin diphosphate => 2-(alpha-Hydroxyethyl)thiamine diphosphate. Pyruvate + Thiamin diphosphate <=> 2-(alpha-Hydroxyethyl)thiamine diphosphate + CO2 (R00014, EC 1.2.4.1). Catalysed by pyruvate dehydrogenase E1 component subunit alpha: pdhA2 (NGR_c12820); pyruvate dehydrogenase E1 component subunit beta: pdhB3 (NGR_c12830).
2) 2-(alpha-Hydroxyethyl)thiamine diphosphate + Enzyme N6-(lipoyl)lysine <=> [Dihydrolipoyllysine-residue acetyltransferase] S-acetyldihydrolipoyllysine + Thiamin diphosphate (R03270, EC 1.2.4.1). Catalysed by pyruvate dehydrogenase E1 component subunit alpha: pdhA2; pyruvate dehydrogenase E1 component subunit beta: pdhB3.
3) [Dihydrolipoyllysine-residue acetyltransferase] S-acetyldihydrolipoyllysine <=> Acetyl-CoA + Enzyme N6-(dihydrolipoyl)lysine. Acetyl-CoA + Enzyme N6-(dihydrolipoyl)lysine <=> CoA + [Dihydrolipoyllysine-residue acetyltransferase] S-acetyldihydrolipoyllysine (R02569, EC 2.3.1.12). Catalysed by pyruvate dehydrogenase E2 component (dihydrolipoyllysine-residue acetyltransferase): pdhB1 (NGR_b19380), acoC1 (NGR_b19710), acoC2 (NGR_b19880), NGR_c12850.
  Alternative to steps 1-3: Pyruvate => Acetyl-CoA. Pyruvate + CoA + NAD+ <=> Acetyl-CoA + CO2 + NADH + H+ (R00209, EC 1.2.1.104). Catalysed by pyruvate dehydrogenase E1 component subunit alpha: pdhA2; pyruvate dehydrogenase E1 component subunit beta: pdhB3; dihydrolipoyl dehydrogenase: NGR_b19370, NGR_c12880, lpdA2, lpdA1; pyruvate dehydrogenase E2 component (dihydrolipoyllysine-residue acetyltransferase): pdhB1, acoC1, acoC2, NGR_c12850.
4) Enzyme N6-(dihydrolipoyl)lysine <=> Enzyme N6-(lipoyl)lysine. Reaction R07618 (NGR_b19370, NGR_c12880, lpdA2, lpdA1), as in step 6 of module M00009.

[Further reactions]
  Oxaloacetate => Phosphoenolpyruvate. ATP + Oxaloacetate <=> ADP + Phosphoenolpyruvate + CO2 (R00341, EC 4.1.1.49). Catalysed by phosphoenolpyruvate carboxykinase (ATP): pckA (NGR_c33940).
  Pyruvate => Oxaloacetate. ATP + Pyruvate + HCO3- <=> ADP + Orthophosphate + Oxaloacetate (R00344, EC 6.4.1.1). Catalysed by pyruvate carboxylase: NGR_c32860.

[Compounds on the reference map, across all species]
Pyruvate; Acetyl-CoA; 2-Oxoglutarate; Oxaloacetate; Succinate; Thiamin diphosphate; Phosphoenolpyruvate; Succinyl-CoA; Fumarate; (S)-Malate; Citrate; Isocitrate; cis-Aconitate; 2-(alpha-Hydroxyethyl)thiamine diphosphate; Oxalosuccinate; 3-Carboxy-1-hydroxypropyl-ThPP; Enzyme N6-(lipoyl)lysine; Enzyme N6-(dihydrolipoyl)lysine; [Dihydrolipoyllysine-residue succinyltransferase] S-succinyldihydrolipoyllysine; [Dihydrolipoyllysine-residue acetyltransferase] S-acetyldihydrolipoyllysine

[Modules complete in this genome]
  Citrate cycle, first carbon oxidation, oxaloacetate => 2-oxoglutarate (M00010)
  Citrate cycle, second carbon oxidation, 2-oxoglutarate => oxaloacetate (M00011)
  Gluconeogenesis, oxaloacetate => fructose-6P (M00003)
  Citrate cycle (TCA cycle, Krebs cycle) (M00009)
  Pyruvate oxidation, pyruvate => acetyl-CoA (M00307)

[Related pathways]
  Glycolysis / Gluconeogenesis; Ascorbate and aldarate metabolism; Fatty acid biosynthesis; Fatty acid degradation; Oxidative phosphorylation; Arginine biosynthesis; Alanine, aspartate and glutamate metabolism; Valine, leucine and isoleucine degradation; Tyrosine metabolism; D-Amino acid metabolism; Glyoxylate and dicarboxylate metabolism
